# Other glycan degradation - Actinoplanes sp. SE50/110
KEGG pathway ase00511
Organism: Actinoplanes sp. SE50/110 (Prokaryotes > Bacteria > Actinomycetota > Actinoplanes)
Projected from a reference pathway through KEGG orthologs, so not all of it need apply to this organism.
Class: Metabolism > Glycan biosynthesis and metabolism

Genes:
  ACPL_1035: glucosylceramidase [K01201; EC 3.2.1.45]
  ACPL_1036: glucosylceramidase [K01201; EC 3.2.1.45]
  hexA (ACPL_1243): beta-hexosaminidase [K12373; EC 3.2.1.52]
  gba (ACPL_2610): glucosylceramidase [K01201; EC 3.2.1.45]
  manB (ACPL_2945): beta-mannosidase [K01192; EC 3.2.1.25]
  manB (ACPL_3873): beta-mannosidase [K01192; EC 3.2.1.25]
  hexA (ACPL_4973): beta-hexosaminidase [K12373; EC 3.2.1.52]
  nahA (ACPL_6508): beta-hexosaminidase [K12373; EC 3.2.1.52]
